Cardiolipin Biosynthesis CL(12:0/14:0/15:0/25:0) (SMP0005371, PW006169)

Organism: Saccharomyces cerevisiae
Category: Metabolite Pathway / Metabolic

Reactions:
1. Hydrogen Ion + Glycerone phosphate + NADPH => NADP + Glycerol 3-phosphate
2. (2E)-Hexadecenoyl-CoA + Glycerol 3-phosphate => Coenzyme A + 1-palmitoylglycerol 3-phosphate; catalysed by Glycerol-3-phosphate O-acyltransferase (GPT2, SCT1)
3. Palmityl-CoA + 1-palmitoylglycerol 3-phosphate => Coenzyme A + PA(12:0/14:0); catalysed by oleoyl-CoA: lysophosphatidate acyltransferase (LOA1, ALE1, TGL4, SLC1, TGL5)
4. Transport: PA(12:0/14:0) [Mitochondrial Outer Membrane] => PA(12:0/14:0) [Inner Membrane]; transporter: Ups1/Mdm35p heterodimer (UPS1, MDM35)
5. Transport: PA(12:0/14:0) [Endoplasmic Reticulum] => PA(12:0/14:0) [Mitochondrial Outer Membrane]; transporter: ERMES COMPLEX (MMM1, MDM12, MDM10, MDM34)
6. Cytidine triphosphate + Hydrogen Ion + PA(12:0/14:0) => CDP-DG(12:0/14:0) + Pyrophosphate; catalysed by Phosphatidate cytidylyltransferase (CDS1, TAM41); EC 2.7.7.41
7. CDP-DG(12:0/14:0) + Glycerol 3-phosphate => Cytidine monophosphate + PGP(16:0/16:0) + Hydrogen Ion; catalysed by CDP-diacylglycerol--glycerol-3-phosphate 3-phosphatidyltransferase (PGS1); EC 2.7.8.5
8. Water + PGP(16:0/16:0) => PG(16:0/16:0) + Phosphate; catalysed by Phosphatidylglycerophosphatase GEP4, mitochondrial (GEP4); EC 3.1.3.27
9. PG(16:0/16:0) + CDP-DG(15:0/25:0) => Cytidine monophosphate + CL(12:0/14:0/15:0/25:0) + Hydrogen Ion; catalysed by Cardiolipin synthase (CMP-forming) (CRD1); EC 2.7.8.41
10. CL(12:0/14:0/15:0/25:0) => CL(12:0/14:0/15:0/25:0) (the change is not specified)
11. CL(12:0/14:0/15:0/25:0) => 1-MLCL(0:0/14:0/15:0/25:0); catalysed by lipase Cldp1 (CENPK1137D_3078)
12. 1-MLCL(0:0/14:0/15:0/25:0) => 2-MLCL(14:0/15:0/25:0/0:0)
13. 2-MLCL(14:0/15:0/25:0/0:0) => 2-MLCL(14:0/15:0/25:0/0:0) (the change is not specified)
14. 2-MLCL(14:0/15:0/25:0/0:0) => CL(12:0/14:0/15:0/25:0); catalysed by transacylase Taz1p (CENPK1137D_1833)

Proteins:
Glycerol-3-phosphate O-acyltransferase 2 (GPT2, P36148); Glycerol-3-phosphate O-acyltransferase 1 (SCT1, P32784); acyl-CoA:lyso-phospholipid acyltransferase (ALE1, Q08548); Probable 1-acyl-sn-glycerol-3-phosphate acyltransferase (SLC1, P33333); Lipase 4 (TGL4, P36165); Lysophosphatidic acid:oleoyl-CoA acyltransferase 1 (LOA1, Q06508); Lipase 5 (TGL5, Q12043); CDP-diacylglycerol--glycerol-3-phosphate 3-phosphatidyltransferase (PGS1, P25578); Phosphatidate cytidylyltransferase, mitochondrial (TAM41, P53230); Phosphatidylglycerophosphatase GEP4, mitochondrial (GEP4, P38812); Protein UPS1, mitochondrial (UPS1, Q05776); Mitochondrial distribution and morphology protein 34 (MDM34, P53083); Phosphatidate cytidylyltransferase (CDS1, P38221); Mitochondrial distribution and morphology protein 35 (MDM35, O60200); Maintenance of mitochondrial morphology protein 1 (MMM1, P41800); Mitochondrial distribution and morphology protein 10 (MDM10, P18409); Mitochondrial distribution and morphology protein 12 (MDM12, Q92328); Cardiolipin synthase (CMP-forming) (CRD1, Q07560); lipase Cldp1 (CENPK1137D_3078, N1P9W4); transacylase Taz1p (CENPK1137D_1833, N1NWI7)

Metabolites:
(2E)-Hexadecenoyl-CoA; 1-MLCL(0:0/14:0/15:0/25:0); 1-palmitoylglycerol 3-phosphate; 2-MLCL(14:0/15:0/25:0/0:0); CDP-DG(12:0/14:0); CDP-DG(15:0/25:0); CL(12:0/14:0/15:0/25:0); Coenzyme A; Cytidine monophosphate; Cytidine triphosphate; Glycerol 3-phosphate; Glycerone phosphate; Hydrogen Ion; NADP; NADPH; PA(12:0/14:0); PG(16:0/16:0); PGP(16:0/16:0); Palmityl-CoA; Phosphate; Pyrophosphate; Water

Description:
The biosynthesis of cardiolipin (CL) begins in the endoplasmic reticulum. Glycerone phosphate interacts with an NADPH resulting in the release of NADP and glycerol 3-phosphate. Glycerol 3-phosphate reacts with glycerol-3-phosphate O-acyltransferase resulting in the release of 1-acyl-sn-glycerol 3-phosphate (lysophosphatidic acid or LysoPA). The resulting compound reacts with an acyl-CoA via lysophosphatidate acyltransferase, resulting in the release of a phosphatidic acid (PA or 1,2-diacyl-sn-glycerol 3-phosphate). Phosphatidic acid is transported to the mitochondrial outer membrane. Once in, it gets transported into the mitochondrial inner membrane. The phosphatidic acid reacts with cytidine triphosphate through a phosphatidate cytidyltransferase resulting in the release of a CDP-diacylglycerol (CDP-DG). The resulting compound reacts with a glycerol 3-phosphate through a CDP-diacylglycerol-glycerol-3-phosphate 3-phosphatidyltransferase resulting in the release of cytidine monophosphate and phosphatidylglycerophosphate (PGP). PGP reacts with phosphatidylglycerophosphatase GEP4 resulting in the release of phosphatidylglycerol (PG). PG reacts with a CDP-DG through a cardiolipin synthase resulting in the release of CL and cytidine monophosphate. Cardiolipin remodelling begins with the removal of an acyl chain to form 1-monolysocardiolipin (1-MLCL) via the lipase Cld1p. This is followed by the enzyme Taz1p transferring an acyl chain from a phospholipid (e.g. phosphatidylcholine) to reform cardiolipin.

References:
PMID 8196651, PMID 7961476, PMID 15210723, PMID 7476212, PMID 8789261, PMID 9169874, PMID 11544256, PMID 8196765, PMID 24374639, PMID 7608137, PMID 1332308, PMID 8972579, PMID 8203164